One subsystem of bin.2 (chinnyy/Gapseq_sponge_MAGs), a genome-scale metabolic model of an organism or community that the file does not name: 4 reactions and 1 gene.
The model file names no subsystems; reactions are grouped by the subsystem or pathway that their identifiers have in BiGG, VMH, KEGG or MetaCyc, so a group may be only a fragment of its pathway.

1. D-fructose-1,6-bisphosphate D-glyceraldehyde-3-phosphate-lyase (glycerone-phosphate-forming), EC 4.1.2.13, 4.1.2.7
   D-fructose-1,6-bisphosphate <-> Glycerone-phosphate + Glyceraldehyde3-phosphate  (cytosol)
   Genes: contig_16_1488270_1489250

2. Sedoheptulose 1,7-bisphosphate D-glyceraldehyde-3-phosphate-lyase, EC 4.1.2.13, 4.1.2.7
   Sedoheptulose 1,7-bisphosphate <-> Glycerone-phosphate + D-Erythrose4-phosphate  (cytosol)
   Genes: contig_16_1488270_1489250

3. D-Fructose 1-phosphate D-glyceraldehyde-3-phosphate-lyase, EC 4.1.2.13, 4.1.2.7
   D-fructose-1-phosphate <-> Glycerone-phosphate + D-Glyceraldehyde  (cytosol)
   Genes: contig_16_1488270_1489250

4. beta-D-fructose-1,6-bisphosphate D-glyceraldehyde-3-phosphate-lyase (glycerone-phosphate-forming), EC 4.1.2.13, 4.1.2.7
   1,6-di-O-phosphonato-beta-D-fructofuranose <-> Glycerone-phosphate + Glyceraldehyde3-phosphate  (cytosol)
   Genes: contig_16_1488270_1489250

Subsystem: pentose phosphate pathway (non-oxidative branch) II